Pathway: Mycolic acid biosynthesis - Mycolicibacterium sp. ELW1
KEGG pathway myce00074
Organism: Mycolicibacterium sp. ELW1
Genes are placed on KEGG's reference pathway by orthology. The organism may not use every step.
Only part of this genome's gene assignments is listed here.
Class: Metabolism > Lipid metabolism

Reactions
Long-chain (3R)-3-hydroxyacyl-[acyl-carrier protein] => Long-chain trans-2-enoyl-[acyl-carrier protein]. Long-chain (3R)-3-hydroxyacyl-[acyl-carrier protein] <=> Long-chain trans-2-enoyl-[acyl-carrier protein] + H2O (R13260, EC 4.2.1.-). Catalysed by meromycolic acid (3R)-3-hydroxyacyl-[acyl-carrier protein] dehydratase HadB: hadB (ACRDU6_08225).
Long-chain trans-2-enoyl-[acyl-carrier protein] => Long-chain acyl-[acyl-carrier protein]. Long-chain acyl-[acyl-carrier protein] + NAD+ <=> Long-chain trans-2-enoyl-[acyl-carrier protein] + NADH + H+ (R13261, EC 1.3.1.118). Catalysed by meromycolic acid enoyl-[acyl-carrier protein] reductase: inhA (ACRDU6_19665).
Very-long-chain 3-oxoacyl-[acyl-carrier protein] => Very-long-chain (3R)-3-hydroxyacyl-[acyl-carrier protein]. Very-long-chain (3R)-3-hydroxyacyl-[acyl-carrier protein] + NADP+ <=> Very-long-chain 3-oxoacyl-[acyl-carrier protein] + NADPH + H+ (R13263, EC 1.1.1.-). Catalysed by meromycolic acid 3-oxoacyl-[acyl-carrier protein] reductase: fabG1 (ACRDU6_19670).
Very-long-chain (3R)-3-hydroxyacyl-[acyl-carrier protein] => Very-long-chain trans-2-enoyl-[acyl-carrier protein]. Very-long-chain (3R)-3-hydroxyacyl-[acyl-carrier protein] <=> Very-long-chain trans-2-enoyl-[acyl-carrier protein] + H2O (R13264, EC 4.2.1.-). Catalysed by meromycolic acid (3R)-3-hydroxyacyl-[acyl-carrier protein] dehydratase HadB: hadB.
Very-long-chain trans-2-enoyl-[acyl-carrier protein] => Very-long-chain acyl-[acyl-carrier protein]. Very-long-chain acyl-[acyl-carrier protein] + NAD+ <=> Very-long-chain trans-2-enoyl-[acyl-carrier protein] + NADH + H+ (R13265, EC 1.3.1.118). Catalysed by meromycolic acid enoyl-[acyl-carrier protein] reductase: inhA.
Ultra-long-chain mono-unsaturated 3-oxo-fatty acyl-[acyl-carrier protein] => Ultra-long-chain mono-unsaturated (3R)-3-hydroxyacyl-[acyl-carrier protein]. Ultra-long-chain mono-unsaturated (3R)-3-hydroxyacyl-[acyl-carrier protein] + NADP+ <=> Ultra-long-chain mono-unsaturated 3-oxo-fatty acyl-[acyl-carrier protein] + NADPH + H+ (R13267, EC 1.1.1.-). Catalysed by meromycolic acid 3-oxoacyl-[acyl-carrier protein] reductase: fabG1.
Ultra-long-chain mono-unsaturated (3R)-3-hydroxyacyl-[acyl-carrier protein] => Ultra-long-chain mono-unsaturated trans-2-enoyl-[acyl-carrier protein]. Ultra-long-chain mono-unsaturated (3R)-3-hydroxyacyl-[acyl-carrier protein] <=> Ultra-long-chain mono-unsaturated trans-2-enoyl-[acyl-carrier protein] + H2O (R13268, EC 4.2.1.-). Catalysed by meromycolic acid (3R)-3-hydroxyacyl-[acyl-carrier protein] dehydratase HadB: hadB.
Ultra-long-chain mono-unsaturated trans-2-enoyl-[acyl-carrier protein] => Ultra-long-chain mono-unsaturated acyl-[acyl-carrier protein]. Ultra-long-chain mono-unsaturated acyl-[acyl-carrier protein] + NAD+ <=> Ultra-long-chain mono-unsaturated trans-2-enoyl-[acyl-carrier protein] + NADH + H+ (R13269, EC 1.3.1.118). Catalysed by meromycolic acid enoyl-[acyl-carrier protein] reductase: inhA.
Ultra-long-chain di-unsaturated 3-oxo-fatty acyl-[acyl-carrier protein] => Ultra-long-chain di-unsaturated (3R)-3-hydroxyacyl-[acyl-carrier protein]. Ultra-long-chain di-unsaturated (3R)-3-hydroxyacyl-[acyl-carrier protein] + NADP+ <=> Ultra-long-chain di-unsaturated 3-oxo-fatty acyl-[acyl-carrier protein] + NADPH + H+ (R13271, EC 1.1.1.-). Catalysed by meromycolic acid 3-oxoacyl-[acyl-carrier protein] reductase: fabG1.
Ultra-long-chain di-unsaturated (3R)-3-hydroxyacyl-[acyl-carrier protein] => Ultra-long-chain di-unsaturated trans-2-enoyl-[acyl-carrier protein]. Ultra-long-chain di-unsaturated (3R)-3-hydroxyacyl-[acyl-carrier protein] <=> Ultra-long-chain di-unsaturated trans-2-enoyl-[acyl-carrier protein] + H2O (R13272, EC 4.2.1.-). Catalysed by meromycolic acid (3R)-3-hydroxyacyl-[acyl-carrier protein] dehydratase HadB: hadB.
Ultra-long-chain di-unsaturated trans-2-enoyl-[acyl-carrier protein] => Ultra-long-chain di-unsaturated acyl-[acyl-carrier protein]. Ultra-long-chain di-unsaturated acyl-[acyl-carrier protein] + NAD+ <=> Ultra-long-chain di-unsaturated trans-2-enoyl-[acyl-carrier protein] + NADH + H+ (R13273, EC 1.3.1.118). Catalysed by meromycolic acid enoyl-[acyl-carrier protein] reductase: inhA.
Apo-[acyl-carrier protein] => Acyl-carrier protein. CoA + Apo-[acyl-carrier protein] <=> Adenosine 3',5'-bisphosphate + Acyl-carrier protein (R01625, EC 2.7.8.7). Catalysed by enterobactin synthetase component D / holo-[acyl-carrier protein] synthase: pptT (ACRDU6_21990).
